The Consensus Genome-Scale Metabolic Model of Yeast (hongzhonglu/digital_cell_course): tRNA metabolism
Organism: Saccharomyces cerevisiae S288C
26 reactions and 27 genes.

reaction | equation | compartment | EC | gene rule | PMID
alanyl-tRNA synthetase | ATP + L-alanine + tRNA(Ala) → Ala-tRNA(Ala) + AMP + diphosphate | cytoplasm | 6.1.1.7 | ALA1 [YOR335C] | 7761427
arginyl-tRNA synthetase | ATP + L-arginine + tRNA(Arg) → AMP + Arg-tRNA(Arg) + diphosphate | cytoplasm | 6.1.1.19 | YDR341C | -
Asparaginyl-tRNA synthetase | ATP + L-asparagine + tRNA(Asn) → AMP + Asn-tRNA(Asn) + diphosphate | cytoplasm | 6.1.1.22 | DED81 [YHR019C] | 9605503
asparaginyl-tRNA synthetase, miotchondrial | ATP + L-asparagine + tRNA(Asn) → AMP + Asn-tRNA(Asn) + diphosphate | mitochondrion | 6.1.1.22 | SLM5 [YCR024C] | 9605503
Aspartyl-tRNA synthetase | ATP + L-aspartate + tRNA(Asp) → AMP + Asp-tRNA(Asp) + diphosphate | cytoplasm | 6.1.1.12 | DPS1 [YLL018C] | 3902099
Aspartyl-tRNA synthetase | ATP + L-aspartate + tRNA(Asp) → AMP + Asp-tRNA(Asp) + diphosphate | mitochondrion | 6.1.1.12 | MSD1 [YPL104W] | 2668951
cysteinyl-tRNA synthetase | ATP + L-cysteine + tRNA(Cys) → AMP + Cys-tRNA(Cys) + diphosphate | cytoplasm | 6.1.1.16 | CRS1 [YNL247W] | 9523015
glutaminyl-tRNA synthetase | ATP + L-glutamine + tRNA(Gln) → AMP + diphosphate + Gln-tRNA(Gln) | cytoplasm | 6.1.1.18 | GLN4 [YOR168W] | 2991203
glutamyl-tRNA synthetase | ATP + L-glutamate + tRNA(Glu) → AMP + diphosphate + Glu-tRNA(Glu) | cytoplasm | 6.1.1.17 | GUS1 [YGL245W] | -
glycyl-tRNA synthetase | ATP + L-glycine + tRNA(Gly) → AMP + diphosphate + Gly-tRNA(Gly) | cytoplasm | 6.1.1.14 | GRS1 [YBR121C] or GRS2 [YPR081C] | 10874035
histidyl-tRNA synthetase | ATP + L-histidine + tRNA(His) → AMP + diphosphate + His-tRNA(His) | cytoplasm | 6.1.1.21 | HTS1 [YPR033C] | 1459448
histidyl-tRNA synthetase | ATP + L-histidine + tRNA(His) → AMP + diphosphate + His-tRNA(His) | mitochondrion | 6.1.1.21 | HTS1 [YPR033C] | 1459448
isoleucyl-tRNA synthetase | ATP + L-isoleucine + tRNA(Ile) → AMP + diphosphate + Ile-tRNA(Ile) | cytoplasm | 6.1.1.5 | ILS1 [YBL076C] | 7619074
leucyl-tRNA synthetase | ATP + L-leucine + tRNA(Leu) → AMP + diphosphate + Leu-tRNA(Leu) | cytoplasm | 6.1.1.4 | CDC60 [YPL160W] | 9742237
leucyl-tRNA synthetase | ATP + L-leucine + tRNA(Leu) → AMP + diphosphate + Leu-tRNA(Leu) | mitochondrion | 6.1.1.4 | NAM2 [YLR382C] | 1990003
lysyl-tRNA synthetase | ATP + L-lysine + tRNA(Lys) → AMP + diphosphate + Lys-tRNA(Lys) | cytoplasm | 6.1.1.6 | KRS1 [YDR037W] | 2903861
methionyl-tRNA synthetase | ATP + L-methionine + tRNA(Met) → AMP + diphosphate + Met-tRNA(Met) | cytoplasm | 6.1.1.10 | MES1 [YGR264C] | 6304034
phenylalanyl-tRNA synthetase | ATP + L-phenylalanine + tRNA(Phe) → AMP + diphosphate + Phe-tRNA(Phe) | cytoplasm | 6.1.1.20 | FRS2 [YFL022C] and FRS1 [YLR060W] | 3049607
prolyl-tRNA synthetase | ATP + L-proline + tRNA(Pro) → AMP + diphosphate + Pro-tRNA(Pro) | cytoplasm | 6.1.1.15 | YHR020W | -
seryl-tRNA synthetase | ATP + L-serine + tRNA(Ser) → AMP + diphosphate + Ser-tRNA(Ser) | cytoplasm | 6.1.1.11 | SES1 [YDR023W] or DIA4 [YHR011W] | 3031581
threonyl-tRNA synthetase | ATP + L-threonine + tRNA(Thr) → AMP + diphosphate + Thr-tRNA(Thr) | cytoplasm | 6.1.1.3 | THS1 [YIL078W] | 2995918
tryptophanyl-tRNA synthetase | ATP + L-tryptophan + tRNA(Trp) → AMP + diphosphate + Trp-tRNA(Trp) | cytoplasm | 6.1.1.2 | WRS1 [YOL097C] | 9046085
tryptophanyl-tRNA synthetase | ATP + L-tryptophan + tRNA(Trp) → AMP + diphosphate + Trp-tRNA(Trp) | mitochondrion | 6.1.1.2 | MSW1 [YDR268W] | 2999114
tyrosyl-tRNA synthetase | ATP + L-tyrosine + tRNA(Tyr) → AMP + diphosphate + Tyr-tRNA(Tyr) | cytoplasm | 6.1.1.1 | TYS1 [YGR185C] | 8509419
valyl-tRNA synthetase | ATP + L-valine + tRNA(Val) → AMP + diphosphate + Val-tRNA(Val) | cytoplasm | 6.1.1.9 | VAS1 [YGR094W] | 3294828
valyl-tRNA synthetase | ATP + L-valine + tRNA(Val) → AMP + diphosphate + Val-tRNA(Val) | mitochondrion | 6.1.1.9 | VAS1 [YGR094W] | 3294828